Sesquiterpenoid and triterpenoid biosynthesis in Bradyrhizobium sp. (strain ORS278)
Subsystem of Path2Models BMID000000141007, a genome-scale metabolic model of Bradyrhizobium sp. (strain ORS278). It holds 2 reactions and 1 gene.
The model assigns no subsystems; reactions are grouped by the KEGG pathway of their KEGG reaction, so a group may be only a fragment of its pathway. Arrows are two-way because the pipeline did not curate directions.

1. squalene mutase (cyclizing) (MNXR7569_i), EC 5.4.99.17
   squalene <-> hop-22(29)-ene  (intracellular)
   Genes: BRADO6252

2. squalene mutase (cyclizing) (MNXR7570_i), EC 4.2.1.129, 5.4.99.17
   H2O + squalene <-> hopan-22-ol  (intracellular)
   Genes: BRADO6252